One subsystem of 1298595.6 (emmamglass/ProbioticsAndWomensHealth), a genome-scale metabolic model of Veillonella rogosae JCM 15642: 14 reactions and 14 genes.
The model file names no subsystems; reactions are grouped by the subsystem or pathway that their identifiers have in BiGG, VMH, KEGG or MetaCyc, so a group may be only a fragment of its pathway.
Identifiers like vdn:NCTC11831_00264 are KEGG genes, often of other species, which seem to stand in for this genome's matching genes.

reaction | equation | compartment | EC | gene rule | PMID
ASNN | L-Asparagine + H2O -> NH3 + L-Aspartate | cytosol | 3.5.1.1, 3.5.1.38 | vdn:NCTC11831_00264 | -
L-Aspartate ammonia-lyase | L-Aspartate <-> Fumarate + NH3 | cytosol | 3.5.1.38, 4.3.1.1 | vpr:Vpar_1504 | -
2-(Nomega-L-arginino)succinate arginine-lyase (fumarate-forming) | L-Argininosuccinate <-> L-Arginine + Fumarate | cytosol | 4.3.2.1 | vdn:NCTC11831_01703 | -
Aspartate Racemase | L-Aspartate <-> D-Aspartate | cytosol | 5.1.1.13 | vpr:Vpar_0296 | -
2-oxoglutarate-glutamate aminotransferase | 2-Oxoglutarate + L-Aspartate <-> L-Glutamate + Oxaloacetate | cytosol | 2.6.1.1 | vpr:Vpar_0075 | -
GOGAT | NADP + 2 L-Glutamate <-> NADPH + 2-Oxoglutarate + L-Glutamine + H+ | cytosol | 1.4.1.13 | vpr:Vpar_1637 or vdn:NCTC11831_01882 or dori:FH5T_11755 | -
Glutamate Dehydrogenase 2 | H2O + NADP + L-Glutamate <-> NH3 + NADPH + 2-Oxoglutarate + H+ | cytosol | 1.4.1.3, 1.4.1.4 | vpr:Vpar_1637 or vdn:NCTC11831_01677 or vdn:NCTC11831_01882 or dori:FH5T_11755 | -
L-Glutamate:NAD+ oxidoreductase (deaminating) | H2O + NAD + L-Glutamate <-> NADH + NH3 + 2-Oxoglutarate + H+ | cytosol | 1.4.1.2, 1.4.1.3, 1.4.1.4 | vdn:NCTC11831_01677 | -
2-Oxoglutaramate amidohydrolase | 2-Oxoglutaramate + H2O <-> NH3 + 2-Oxoglutarate | cytosol | 3.5.1.-, 3.5.1.111, 3.5.1.3 | vdn:NCTC11831_00374 | -
Glucosamine--Fructose-6-Phosphate Aminotransferase (Isomerizing) | L-Glutamine + D-fructose-6-phosphate <-> D-Glucosamine phosphate + L-Glutamate | cytosol | 2.6.1.16 | vdn:NCTC11831_00285 | -
Glutamate-Ammonia Ligase | ATP + NH3 + L-Glutamate -> ADP + Phosphate + L-Glutamine + H+ | cytosol | 6.3.1.2 | vpr:Vpar_0890 | -
GLUN | H2O + L-Glutamine -> NH3 + L-Glutamate | cytosol | 3.5.1.2, 3.5.1.38, 6.3.5.4 | haxi:HAALTHF_04080n | -
2-Oxosuccinamate amidohydrolase | 2-Oxosuccinamate + H2O <-> NH3 + Oxaloacetate | cytosol | 3.5.1.-, 3.5.1.3 | vdn:NCTC11831_00374 | -
ARGSS | Citrulline + ATP + L-Aspartate -> L-Argininosuccinate + PPi + AMP + 2 H+ | cytosol | 6.3.4.5 | vdn:NCTC11831_01704 | -

Subsystem: Alanine, aspartate and glutamate metabolism